Biosynthesis of type II polyketide products in Geobacter uraniireducens (strain Rf4)
Subsystem of Path2Models BMID000000140962, a genome-scale metabolic model of Geobacter uraniireducens (strain Rf4). It holds 1 reaction and 3 genes.
The model assigns no subsystems; reactions are grouped by the KEGG pathway of their KEGG reaction, so a group may be only a fragment of its pathway. Arrows are two-way because the pipeline did not curate directions.

reaction | equation | compartment | EC | gene rule | PMID
FMNH2:NAD+ oxidoreductase | 2 H(+) + NADH(2-) + flavin mononucleotide <-> FMNH2 + NAD(+) | intracellular | 1.5.1.-, 1.5.1.29, 1.5.1.39, 1.5.1.41, 1.5.1.42 | MetaCyc_GI6A_1616_MONOMER or MetaCyc_GI6A_3608_MONOMER or MetaCyc_GI6A_4469_MONOMER | -